One subsystem of Path2Models BMID000000140382, a genome-scale metabolic model of Leptospira biflexa serovar Patoc (strain Patoc 1 / ATCC 23582 / Paris): 24 reactions and 22 genes.
The model assigns no subsystems; reactions are grouped by the KEGG pathway of their KEGG reaction, so a group may be only a fragment of its pathway. Arrows are two-way because the pipeline did not curate directions.

reaction | equation | compartment | EC | gene rule | PMID
GDP-L-fucose:NADP+ 4-oxidoreductase (3,5-epimerizing) | H(+) + GDP-4-dehydro-6-deoxy-alpha-D-mannose(2-) + NADPH ⇌ GDP-beta-L-fucose(2-) + NADP(+) | intracellular | 1.1.1.271 | LEPBI_I2038 | -
UDP-N-acetylmuramate:NADP+ oxidoreductase | H(+) + UDP-N-acetyl-3-O-(1-carboxylatovinyl)-alpha-D-glucosamine + NADPH ⇌ NADP(+) + UDP-N-acetyl-alpha-D-muramate | intracellular | 1.1.1.158 | LEPBI_I3367 | -
UDP-N-acetylmuramate:NADP+ oxidoreductase | H(+) + NADH(2-) + UDP-N-acetyl-3-O-(1-carboxylatovinyl)-alpha-D-glucosamine ⇌ UDP-N-acetyl-alpha-D-muramate + NAD(+) | intracellular | 1.1.1.158 | LEPBI_I3367 | -
UDP-glucose:NAD+ 6-oxidoreductase | H2O + UDP-D-glucose(2-) + 2 NAD(+) ⇌ 3 H(+) + 2 NADH(2-) + UDP-alpha-D-glucuronate(3-) | intracellular | 1.1.1.22 | LEPBI_I0937 | -
GDP-mannose 4,6-hydro-lyase (GDP-4-dehydro-6-deoxy-D-mannose-forming) | H2O + GDP-4-dehydro-6-deoxy-alpha-D-mannose(2-) ⇌ GDP-alpha-D-mannose | intracellular | 4.2.1.47 | LEPBI_I0164 | -
GTP:alpha-D-mannose-1-phosphate guanylyltransferase | H(+) + GTP + alpha-D-mannose 1-phosphate(2-) ⇌ diphosphate(3-) + GDP-alpha-D-mannose | intracellular | 2.7.7.13 | LEPBI_I0480 | -
GDP:D-mannose-1-phosphate guanylyltransferase | H(+) + GDP-alpha-D-mannose + phosphate ⇌ H(+) + GDP(2-) + alpha-D-mannose 1-phosphate(2-) | intracellular | 2.7.7.22 | LEPBI_I0480 | -
D-mannose 6-phosphate 1,6-phosphomutase | alpha-D-mannose 1-phosphate(2-) ⇌ D-mannopyranose 6-phosphate(2-) | intracellular | 5.4.2.8 | LEPBI_I0516 or LEPBI_I2315 | -
D-mannose-6-phosphate aldose-ketose-isomerase | beta-D-fructofuranose 6-phosphate(2-) ⇌ D-mannopyranose 6-phosphate(2-) | intracellular | 5.3.1.8 | LEPBI_I3083 | -
UTP:alpha-D-glucose-1-phosphate uridylyltransferase | H(+) + diphosphate(3-) + UDP-D-glucose(2-) ⇌ H(+) + UTP (3-) + alpha-D-glucose 1-phosphate(2-) | intracellular | 2.7.7.9 | LEPBI_II0080 | -
ATP:alpha-D-glucose-1-phosphate adenylyltransferase | H(+) + ATP + alpha-D-glucose 1-phosphate(2-) ⇌ diphosphate(3-) + ADP-D-glucose | intracellular | 2.7.7.27 | LEPBI_I1922 | -
UTP:N-acetyl-alpha-D-glucosamine-1-phosphate uridylyltransferase | H(+) + diphosphate(3-) + UDP-N-acetyl-alpha-D-glucosamine(2-) ⇌ H(+) + UTP (3-) + N-acetyl-alpha-D-glucosamine 1-phosphate(2-) | intracellular | 2.7.7.23 | LEPBI_I0237 | -
UDP-glucose 4-epimerase | UDP-D-glucose(2-) ⇌ UDP-alpha-D-galactose | intracellular | 5.1.3.2 | LEPBI_I0113 or LEPBI_I0351 | -
ATP:D-galactose 1-phosphotransferase | H(+) + alpha-D-galactose 1-phosphate(2-) + ADP ⇌ ATP + D-galactopyranose | intracellular | 2.7.1.6 | LEPBI_I0073 | -
Phosphoenolpyruvate:UDP-N-acetyl-D-glucosamine 1-carboxyvinyl-transferase | UDP-N-acetyl-alpha-D-glucosamine(2-) + phosphoenolpyruvate ⇌ UDP-N-acetyl-3-O-(1-carboxylatovinyl)-alpha-D-glucosamine + phosphate | intracellular | 2.5.1.7 | LEPBI_I0959 | -
phosphoenolpyruvate:N-acetyl-D-mannosamine C-(1-carboxyvinyl)transferase (phosphate-hydrolysing, 2-carboxy-2-oxoethyl-forming) | H2O + N-acetyl-alpha-D-mannosamine + phosphoenolpyruvate ⇌ N-acetylneuraminate + phosphate | intracellular | 2.5.1.56, 4.1.3.19 | LEPBI_I2027 | -
CDP-3,6-dideoxy-D-glucose 2-epimerase | CDP-3,6-dideoxy-D-mannose(2-) ⇌ CDP-3,6-dideoxy-D-glucose(2-) | intracellular | 5.1.3.10 | LEPBI_II0120 | -
chitobiose N-acetylglucosaminohydrolase | N,N'-diacetylchitobiose + H2O ⇌ 2 N-acetyl-D-glucosamine | intracellular | 3.2.1.52 | LEPBI_I0961 | -
phosphoenolpyruvate:N-acetyl-D-mannosamine-6-phosphate C-(1-carboxyvinyl)transferase (phosphate-hydrolysing, 2-carboxy-2-oxoethyl-forming) | N-acetyl-D-mannosamine-6-phosphate + H2O + phosphoenolpyruvate ⇌ N-acetylneuraminate-9-phosphate + phosphate | intracellular | 2.5.1.56, 2.5.1.57 | LEPBI_I2027 | -
alpha-D-Glucose 6-phosphate ketol-isomerase | beta-D-fructofuranose 6-phosphate(2-) ⇌ alpha-D-glucose 6-phosphate(2-) | intracellular | 5.3.1.9 | LEPBI_I0074 | -
ATP:alpha-D-glucose 6-phosphotransferase | H(+) + alpha-D-glucose 6-phosphate(2-) + ADP ⇌ ATP + alpha-D-glucose | intracellular | 2.7.1.1, 2.7.1.2 | LEPBI_I1496 | -
Polyphosphate:D-glucose 6-phosphotransferase | an oligophosphate + alpha-D-glucose ⇌ an oligophosphate + alpha-D-glucose 6-phosphate(2-) | intracellular | 2.7.1.63 | LEPBI_I1496 | -
L-glutamine:D-fructose-6-phosphate isomerase (deaminating) | L-glutamine zwitterion + beta-D-fructofuranose 6-phosphate(2-) ⇌ 2-ammonio-2-deoxy-D-glucopyranose 6-phosphate(1-) + L-glutamate | intracellular | 2.6.1.16 | LEPBI_I0517 or LEPBI_I0721 | -
D-glucosamine-6-phosphate aminohydrolase (ketol isomerizing) | H2O + 2-ammonio-2-deoxy-D-glucopyranose 6-phosphate(1-) ⇌ NH4(+) + beta-D-fructofuranose 6-phosphate(2-) | intracellular | 3.5.99.6 | LEPBI_I0721 or LEPBI_I0517 | -

Genes: LEPBI_I0074, LEPBI_I1496, LEPBI_II0080, LEPBI_I0937, LEPBI_I3083, LEPBI_I0516, LEPBI_I2315, LEPBI_I2038, LEPBI_I0164, LEPBI_I0480, LEPBI_I0113, LEPBI_I0351, LEPBI_I0073, LEPBI_I0517, LEPBI_I0721, LEPBI_I1922, LEPBI_I0237, LEPBI_I0959, LEPBI_I3367, LEPBI_I2027, LEPBI_II0120, LEPBI_I0961

Subsystem: Amino sugar and nucleotide sugar metabolism